Metabolic pathways - Octadecabacter antarcticus (part 7 of 8)
KEGG pathway oat01100
Organism: Octadecabacter antarcticus (Prokaryotes > Bacteria > Alphaproteobacteria > Octadecabacter)
The steps and any description are KEGG's general ones. This genome's genes are matched to them by orthology.

## Further reactions
L-Proline <=> D-Proline (R01255, EC 5.1.1.4). Catalysed by proline racemase: OAN307_c00100.
alpha-D-Ribose 1-phosphate <=> D-Ribose 5-phosphate (R01057, EC 5.4.2.2, 5.4.2.7). Catalysed by phosphoglucomutase: pgm; phosphopentomutase: deoB (OAN307_c37050).
UMP <=> UTP. UTP + H2O <=> UMP + Diphosphate (R00662, EC 3.6.1.9, 3.6.1.-). Catalysed by nucleoside triphosphate diphosphatase: mazG; nucleoside triphosphate pyrophosphatase: OAN307_c29100, OAN307_c48020.
UMP <=> Uridine. UMP + H2O <=> Uridine + Orthophosphate (R00963, EC 3.1.3.5). Catalysed by 5'/3'-nucleotidase: surE; 5'-nucleotidase / UDP-sugar diphosphatase: OAN307_c36800.
UMP <=> Uracil. UMP + Diphosphate <=> Uracil + 5-Phospho-alpha-D-ribose 1-diphosphate (R00966, EC 2.4.2.9). Catalysed by uracil phosphoribosyltransferase: upp (OAN307_c37030).
Thiamin diphosphate <=> Thiamin monophosphate. Thiamin diphosphate + H2O <=> Thiamin monophosphate + Orthophosphate (R00615, EC 3.6.1.-). Catalysed by ribosome biogenesis GTPase / thiamine phosphate phosphatase: OAN307_c05840.
Thiamin diphosphate <=> Thiamin triphosphate. Thiamin diphosphate + ADP <=> Thiamin triphosphate + AMP (R11319, EC 2.7.4.3). Catalysed by adenylate kinase: adk.
Inositol 1-phosphate <=> myo-Inositol. Inositol 1-phosphate + H2O <=> myo-Inositol + Orthophosphate (R01185, EC 3.1.3.25). Catalysed by myo-inositol-1(or 4)-monophosphatase: OAN307_c07670, suhB, OAN307_c47210.
myo-Inositol <=> 2,4,6/3,5-Pentahydroxycyclohexanone. myo-Inositol + NAD+ <=> 2,4,6/3,5-Pentahydroxycyclohexanone + NADH + H+ (R01183, EC 1.1.1.18). Catalysed by myo-inositol 2-dehydrogenase / D-chiro-inositol 1-dehydrogenase: idhA (OAN307_c07040), OAN307_c20140, OAN307_c36340, OAN307_c36380.
2,4,6/3,5-Pentahydroxycyclohexanone <=> 3D-3,5/4-Trihydroxycyclohexane-1,2-dione. 2,4,6/3,5-Pentahydroxycyclohexanone <=> 3D-3,5/4-Trihydroxycyclohexane-1,2-dione + H2O (R02782, EC 4.2.1.44). Catalysed by inosose dehydratase: OAN307_c07110, OAN307_c20040.
3D-3,5/4-Trihydroxycyclohexane-1,2-dione <=> 5-Deoxy-D-glucuronate. 3D-3,5/4-Trihydroxycyclohexane-1,2-dione + H2O <=> 5-Deoxy-D-glucuronate (R08603, EC 3.7.1.22). Catalysed by 3D-(3,5/4)-trihydroxycyclohexane-1,2-dione acylhydrolase (decyclizing): iolD1 (OAN307_c07090), iolD2 (OAN307_c20030).
5-Deoxy-D-glucuronate <=> 2-Deoxy-5-keto-D-gluconic acid (R08503, EC 5.3.1.30). Catalysed by 5-deoxy-glucuronate isomerase: iolB (OAN307_c07060).
Menaquinone <=> Menaquinol. Menaquinone + H+ + NADH <=> Menaquinol + NAD+ (R02964, EC 1.6.5.2). Catalysed by NAD(P)H dehydrogenase (quinone): OAN307_c18750.
2-Polyprenyl-6-methoxyphenol <=> 2-Polyprenyl-6-methoxy-1,4-benzoquinone. 2-Polyprenyl-6-methoxyphenol + Oxygen <=> 2-Polyprenyl-6-methoxy-1,4-benzoquinone + H2O (R08773, EC 1.14.13.-). Catalysed by 2-octaprenyl-6-methoxyphenol hydroxylase: OAN307_c16980, OAN307_c47490.
2-Polyprenyl-6-methoxy-1,4-benzoquinone <=> 2-Polyprenyl-3-methyl-6-methoxy-1,4-benzoquinone. 2-Polyprenyl-6-methoxy-1,4-benzoquinone + S-Adenosyl-L-methionine <=> 2-Polyprenyl-3-methyl-6-methoxy-1,4-benzoquinone + S-Adenosyl-L-homocysteine (R08774). Catalysed by demethylmenaquinone methyltransferase / 2-methoxy-6-polyprenyl-1,4-benzoquinol methylase: ubiE.
meso-2,6-Diaminoheptanedioate <=> UDP-N-acetylmuramoyl-L-alanyl-gamma-D-glutamyl-meso-2,6-diaminopimelate. ATP + UDP-N-acetylmuramoyl-L-alanyl-D-glutamate + meso-2,6-Diaminoheptanedioate <=> ADP + Orthophosphate + UDP-N-acetylmuramoyl-L-alanyl-gamma-D-glutamyl-meso-2,6-diaminopimelate (R02788, EC 6.3.2.13). Catalysed by UDP-N-acetylmuramoyl-L-alanyl-D-glutamate--2,6-diaminopimelate ligase: murE (OAN307_c11880).
UDP-N-acetylmuramoyl-L-alanyl-gamma-D-glutamyl-meso-2,6-diaminopimelate <=> UDP-N-acetylmuramoyl-L-alanyl-D-glutamyl-6-carboxy-L-lysyl-D-alanyl-D-alanine. ATP + UDP-N-acetylmuramoyl-L-alanyl-gamma-D-glutamyl-meso-2,6-diaminopimelate + D-Alanyl-D-alanine <=> ADP + Orthophosphate + UDP-N-acetylmuramoyl-L-alanyl-D-glutamyl-6-carboxy-L-lysyl-D-alanyl-D-alanine (R04617, EC 6.3.2.10). Catalysed by UDP-N-acetylmuramoyl-tripeptide--D-alanyl-D-alanine ligase: OAN307_c11890.
UDP-N-acetylmuramoyl-L-alanyl-D-glutamyl-6-carboxy-L-lysyl-D-alanyl-D-alanine <=> Undecaprenyl-diphospho-N-acetylmuramoyl-L-alanyl-D-glutamyl-meso-2,6-diaminopimeloyl-D-alanyl-D-alanine. UDP-N-acetylmuramoyl-L-alanyl-D-glutamyl-6-carboxy-L-lysyl-D-alanyl-D-alanine + di-trans,poly-cis-Undecaprenyl phosphate <=> UMP + Undecaprenyl-diphospho-N-acetylmuramoyl-L-alanyl-D-glutamyl-meso-2,6-diaminopimeloyl-D-alanyl-D-alanine (R05630, EC 2.7.8.13). Catalysed by phospho-N-acetylmuramoyl-pentapeptide-transferase: mraY (OAN307_c11900).
Undecaprenyl-diphospho-N-acetylmuramoyl-L-alanyl-D-glutamyl-meso-2,6-diaminopimeloyl-D-alanyl-D-alanine <=> Undecaprenyl-diphospho-N-acetylmuramoyl-(N-acetylglucosamine)-L-alanyl-D-glutamyl-meso-2,6-diaminopimeloyl-D-alanyl-D-alanine. Undecaprenyl-diphospho-N-acetylmuramoyl-L-alanyl-D-glutamyl-meso-2,6-diaminopimeloyl-D-alanyl-D-alanine + UDP-N-acetyl-alpha-D-glucosamine <=> Undecaprenyl-diphospho-N-acetylmuramoyl-(N-acetylglucosamine)-L-alanyl-D-glutamyl-meso-2,6-diaminopimeloyl-D-alanyl-D-alanine + UDP (R05032, EC 2.4.1.227). Catalysed by UDP-N-acetylglucosamine--N-acetylmuramyl-(pentapeptide) pyrophosphoryl-undecaprenol N-acetylglucosamine transferase: murG (OAN307_c11980).
UDP-glucose <=> D-Glucose 1-phosphate. UDP-glucose + H2O <=> UMP + D-Glucose 1-phosphate (R00287, EC 3.6.1.9). Catalysed by nucleoside triphosphate diphosphatase: mazG.
Sucrose <=> D-Glucose + D-Fructose. Sucrose + H2O <=> D-Fructose + D-Glucose (R00801, EC 3.2.1.20). Catalysed by alpha-glucosidase: aglA (OAN307_c23260).
Cellobiose <=> D-Glucose. Cellobiose + H2O <=> 2 D-Glucose (R00306, EC 3.2.1.21). Catalysed by beta-glucosidase: bglA.
Cellodextrin <=> Cellobiose. Cellodextrin + (n-2) H2O <=> (n-2) D-Glucose + Cellobiose (R02887, EC 3.2.1.21). Catalysed by beta-glucosidase: bglA.
beta-D-Glucoside <=> D-Glucose. beta-D-Glucoside + H2O <=> D-Glucose + ROH (R03527, EC 3.2.1.21). Catalysed by beta-glucosidase: bglA.
D-Glucuronolactone <=> D-Glucarate. D-Glucuronolactone + NAD+ + 2 H2O <=> D-Glucarate + NADH + H+ (R02957, EC 1.2.1.3). Catalysed by aldehyde dehydrogenase (NAD+): OAN307_c06940, OAN307_c09540, OAN307_c20630, puuC.
L-Arabinonate <=> 2-Dehydro-3-deoxy-L-arabinonate. L-Arabinonate <=> 2-Dehydro-3-deoxy-L-arabinonate + H2O (R02522, EC 4.2.1.25). Catalysed by L-arabonate dehydrase: ilvD2 (OAN307_c48600).
O-Succinyl-L-homoserine <=> 2-Oxobutanoate. O-Succinyl-L-homoserine + H2O <=> 2-Oxobutanoate + Succinate + Ammonia (R00999, EC 2.5.1.48). Catalysed by cystathionine gamma-synthase: OAN307_c24670.
O-Succinyl-L-homoserine <=> L-Homocysteine. O-Succinyl-L-homoserine + Hydrogen sulfide <=> L-Homocysteine + Succinate (R01288, EC 2.5.1.48, 2.5.1.-). Catalysed by cystathionine gamma-synthase: OAN307_c24670; O-succinylhomoserine sulfhydrylase: metZ (OAN307_c15310).
Indole-3-acetaldehyde <=> Indole-3-acetate. Indole-3-acetaldehyde + NAD+ + H2O <=> Indole-3-acetate + NADH + H+ (R02678, EC 1.2.1.3). Catalysed by aldehyde dehydrogenase (NAD+): OAN307_c06940, OAN307_c09540, OAN307_c20630, puuC.
(Indol-3-yl)acetamide <=> Indole-3-acetate. (Indol-3-yl)acetamide + H2O <=> Indole-3-acetate + Ammonia (R03096, EC 3.5.1.4). Catalysed by amidase: OAN307_c19130, OAN307_c19150.
(Indol-3-yl)acetamide <=> 3-Indoleacetonitrile. (Indol-3-yl)acetamide <=> 3-Indoleacetonitrile + H2O (R04020, EC 4.2.1.84). Catalysed by nitrile hydratase subunit alpha: OAN307_c21750; nitrile hydratase subunit beta: OAN307_c21760, OAN307_c21770.
3-Indoleacetonitrile <=> Indole-3-acetate. 3-Indoleacetonitrile + 2 H2O <=> Indole-3-acetate + Ammonia (R03093, EC 3.5.5.1). Catalysed by nitrilase: OAN307_c22280.
Phenylacetyl-CoA <=> Phenylacetic acid. Phenylacetyl-CoA + H2O <=> Phenylacetic acid + CoA (R09840, EC 3.1.2.-). Catalysed by acyl-CoA thioesterase: OAN307_63p00330.
3-Oxoadipyl-CoA <=> 3-Oxoadipate. Succinyl-CoA + 3-Oxoadipate <=> Succinate + 3-Oxoadipyl-CoA (R02990, EC 2.8.3.6). Catalysed by 3-oxoadipate CoA-transferase, alpha subunit: OAN307_c31190; 3-oxoadipate CoA-transferase, beta subunit: OAN307_c31180.
3-Oxoadipate <=> 2-Maleylacetate. 3-Oxoadipate + NAD+ <=> 2-Maleylacetate + NADH + H+ (R02988, EC 1.3.1.32). Catalysed by maleylacetate reductase: OAN307_c31210.
3-Oxoadipate <=> 2-Maleylacetate. 3-Oxoadipate + NADP+ <=> 2-Maleylacetate + NADPH + H+ (R02989, EC 1.3.1.32). Catalysed by maleylacetate reductase: OAN307_c31210.
L-Formylkynurenine <=> Formylanthranilate. L-Formylkynurenine + H2O <=> Formylanthranilate + L-Alanine (R03936, EC 3.7.1.3). Catalysed by kynureninase: kynU.
Formylanthranilate <=> Anthranilate. Formylanthranilate + H2O <=> Formate + Anthranilate (R00988, EC 3.5.1.9). Catalysed by arylformamidase: OAN307_c06820.
Anthranilate <=> L-Kynurenine. L-Kynurenine + H2O <=> Anthranilate + L-Alanine (R00987, EC 3.7.1.3). Catalysed by kynureninase: kynU.
3-Hydroxyanthranilate <=> Cinnavalininate. 2 3-Hydroxyanthranilate + 4 Oxygen <=> Cinnavalininate + 2 Superoxide + 2 Hydrogen peroxide + 2 H+ (R02670, EC 1.11.1.21). Catalysed by catalase-peroxidase: katG1, katG2.
Nicotinate D-ribonucleotide <=> Nicotinate. Nicotinate D-ribonucleotide + Diphosphate + ADP + Orthophosphate <=> Nicotinate + 5-Phospho-alpha-D-ribose 1-diphosphate + ATP + H2O + H+ (R01724, EC 6.3.4.21). Catalysed by nicotinate phosphoribosyltransferase: pncB (OAN307_c00110).
Nicotinate <=> Nicotinamide. Nicotinamide + H2O <=> Nicotinate + Ammonia (R01268, EC 3.5.1.19). Catalysed by nicotinamidase/pyrazinamidase: pncA (OAN307_c00080).
Nicotinate D-ribonucleotide <=> Deamino-NAD+. Deamino-NAD+ + H2O <=> AMP + Nicotinate D-ribonucleotide (R03004, EC 3.6.1.22, 3.6.1.9). Catalysed by NAD+ diphosphatase: OAN307_c05850; nucleoside triphosphate diphosphatase: mazG.
Nicotinate D-ribonucleotide <=> Nicotinate D-ribonucleoside. Nicotinate D-ribonucleotide + H2O <=> Nicotinate D-ribonucleoside + Orthophosphate (R03346, EC 3.1.3.5). Catalysed by 5'/3'-nucleotidase: surE; 5'-nucleotidase / UDP-sugar diphosphatase: OAN307_c36800.
Nicotinate D-ribonucleoside <=> Nicotinate. Nicotinate D-ribonucleoside + Orthophosphate <=> Nicotinate + alpha-D-Ribose 1-phosphate + H+ (R02295, EC 2.4.2.1). Catalysed by purine-nucleoside phosphorylase: OAN307_c41270; purine-nucleoside phosphorylase: deoD.
NAD+ <=> NADP+. ATP + NAD+ <=> ADP + NADP+ (R00104, EC 2.7.1.23). Catalysed by NAD+ kinase: OAN307_c37110.
NAD+ <=> NADP+. NADPH + NAD+ + H+ <=> NADP+ + NADH + H+ (R13176, EC 7.1.1.1). Catalysed by proton-translocating NAD(P)+ transhydrogenase subunit alpha: pntA (OAN307_c12380); proton-translocating NAD(P)+ transhydrogenase subunit beta: pntB (OAN307_c12390).
dGDP <=> dGTP. dGTP + Pyruvate <=> dGDP + Phosphoenolpyruvate (R01858, EC 2.7.1.40). Catalysed by pyruvate kinase: pykF.
dGDP <=> dGMP. ATP + dGMP <=> ADP + dGDP (R02090, EC 2.7.4.8). Catalysed by guanylate kinase: gmk.
dCDP <=> dCMP. ATP + dCMP <=> ADP + dCDP (R01665, EC 2.7.4.25). Catalysed by CMP/dCMP kinase: cmk.
L-Alanine <=> Pyruvate. L-Alanine + NAD+ + H2O <=> Pyruvate + Ammonia + NADH + H+ (R00396, EC 1.4.1.1). Catalysed by alanine dehydrogenase: ald (OAN307_c04100).
L-Alanine <=> D-Alanine (R00401, EC 5.1.1.1). Catalysed by alanine racemase: alr (OAN307_c21460).
Formate <=> CO2. Formate + NAD+ <=> H+ + CO2 + NADH (R00519, EC 1.17.1.9). Catalysed by formate dehydrogenase major subunit: fdh (OAN307_c16720); formate dehydrogenase iron-sulfur subunit: nuoF1 (OAN307_c16710); formate dehydrogenase subunit delta: OAN307_c16740; formate dehydrogenase subunit gamma: OAN307_c16700.
4-Guanidinobutanamide <=> 4-Guanidinobutanoate. 4-Guanidinobutanamide + H2O <=> 4-Guanidinobutanoate + Ammonia (R03180, EC 3.5.1.4). Catalysed by amidase: OAN307_c19130, OAN307_c19150.
4-Guanidinobutanoate <=> 4-Aminobutanoate. 4-Guanidinobutanoate + H2O <=> 4-Aminobutanoate + Urea (R01990, EC 3.5.3.7). Catalysed by guanidinobutyrase: speB2 (OAN307_c27270).
5-Guanidino-2-oxopentanoate <=> 4-Guanidinobutanal. 5-Guanidino-2-oxopentanoate <=> 4-Guanidinobutanal + CO2 (R03178, EC 4.1.1.75). Catalysed by 5-guanidino-2-oxopentanoate decarboxylase: OAN307_c15390.
D-Arginine <=> 5-Guanidino-2-oxopentanoate. D-Arginine + 2-Oxo acid <=> 5-Guanidino-2-oxopentanoate + D-Amino acid (R02924, EC 2.6.1.21). Catalysed by D-alanine transaminase: dat.
L-Arginine <=> 5-Guanidino-2-oxopentanoate. L-Arginine + Pyruvate <=> 5-Guanidino-2-oxopentanoate + L-Alanine (R08197, EC 2.6.1.84). Catalysed by arginine:pyruvate transaminase: aspC (OAN307_c22570).
Indole <=> L-Tryptophan. L-Serine + Indole <=> L-Tryptophan + H2O (R00674, EC 4.2.1.20). Catalysed by tryptophan synthase alpha chain: trpA; tryptophan synthase beta chain: trpB.
Pyridoxal phosphate <=> Pyridoxamine phosphate. Pyridoxamine phosphate + H2O + Oxygen <=> Pyridoxal phosphate + Ammonia + Hydrogen peroxide (R00277, EC 1.4.3.5). Catalysed by pyridoxamine 5'-phosphate oxidase: OAN307_c19580, pdxH, OAN307_c45180.
O-Phospho-L-serine <=> L-Cysteine. O-Phospho-L-serine + Hydrogen sulfide <=> L-Cysteine + Orthophosphate (R07274, EC 2.5.1.47). Catalysed by cysteine synthase: OAN307_c32530.
Thiamine <=> 5-(2-Hydroxyethyl)-4-methylthiazole + 4-Amino-5-hydroxymethyl-2-methylpyrimidine. Thiamine + H2O <=> 4-Amino-5-hydroxymethyl-2-methylpyrimidine + 5-(2-Hydroxyethyl)-4-methylthiazole + H+ (R02133, EC 3.5.99.2). Catalysed by thiaminase (transcriptional activator TenA): OAN307_c22790.
4-Amino-5-aminomethyl-2-methylpyrimidine <=> 4-Amino-5-hydroxymethyl-2-methylpyrimidine. 4-Amino-5-aminomethyl-2-methylpyrimidine + H2O <=> 4-Amino-5-hydroxymethyl-2-methylpyrimidine + Ammonia (R09993, EC 3.5.99.2). Catalysed by thiaminase (transcriptional activator TenA): OAN307_c22790.
Thymine <=> Thymidine. Thymidine + Orthophosphate <=> Thymine + 2-Deoxy-D-ribose 1-phosphate (R01570, EC 2.4.2.4). Catalysed by thymidine phosphorylase: deoA (OAN307_c37060).
Thymidine <=> dTMP. ATP + Thymidine <=> ADP + dTMP (R01567, EC 2.7.1.21). Catalysed by thymidine kinase: tdk (OAN307_c09860).
dTTP <=> dTMP. dTTP + H2O <=> dTMP + Diphosphate (R11323, EC 3.6.1.9, 3.6.1.-). Catalysed by nucleoside triphosphate diphosphatase: mazG; nucleoside triphosphate pyrophosphatase: OAN307_c29100, OAN307_c48020.
Thymidine <=> dTMP. dTMP + H2O <=> Thymidine + Orthophosphate (R01569, EC 3.1.3.5, 3.1.3.89). Catalysed by 5'/3'-nucleotidase: surE; 5'-nucleotidase: OAN307_c48260; 5'-nucleotidase / UDP-sugar diphosphatase: OAN307_c36800.
3-Hydroxypimeloyl-CoA <=> 3-Oxopimeloyl-CoA. 3-Hydroxypimeloyl-CoA + NAD+ <=> 3-Oxopimeloyl-CoA + NADH + H+ (R05305, EC 1.1.1.35). Catalysed by 3-hydroxyacyl-CoA dehydrogenase / enoyl-CoA hydratase / 3-hydroxybutyryl-CoA epimerase: fadJ; 3-hydroxyacyl-CoA dehydrogenase: OAN307_c12880.
Biotin <=> Biotinyl-5'-AMP. ATP + Biotin <=> Diphosphate + Biotinyl-5'-AMP (R01074, EC 6.3.4.15). Catalysed by BirA family transcriptional regulator, biotin operon repressor / biotin---[acetyl-CoA-carboxylase] ligase: OAN307_c21180.
Biotinyl-5'-AMP <=> Holo-[carboxylase]. Biotinyl-5'-AMP + Apo-[carboxylase] <=> AMP + Holo-[carboxylase] (R05145, EC 6.3.4.15). Catalysed by BirA family transcriptional regulator, biotin operon repressor / biotin---[acetyl-CoA-carboxylase] ligase: OAN307_c21180.
(S)-Ureidoglycine <=> (S)-Ureidoglycolate. (S)-Ureidoglycine + H2O <=> (S)-Ureidoglycolate + Ammonia (R05554, EC 3.5.3.26). Catalysed by (S)-ureidoglycine aminohydrolase: OAN307_c10750.
(S)-Ureidoglycolate <=> Urea. (S)-Ureidoglycolate <=> Glyoxylate + Urea (R00776, EC 4.3.2.3). Catalysed by ureidoglycolate lyase: allA (OAN307_c10670).
Urea <=> Urea-1-carboxylate. ATP + Urea + HCO3- <=> ADP + Orthophosphate + Urea-1-carboxylate (R00774, EC 6.3.4.6). Catalysed by urea/guanidine carboxylase: OAN307_c07790.
Urea <=> HCO3-. Urea + 2 H2O <=> HCO3- + 2 Ammonia (R13420, EC 3.5.1.5). Catalysed by urease subunit alpha: ureC (OAN307_c42260); urease subunit gamma: ureA (OAN307_c42270).
HCO3- <=> CO2. HCO3- + H+ <=> CO2 + H2O (R10092, EC 4.2.1.1). Catalysed by carbonic anhydrase: cynT (OAN307_c04750).
Maltose <=> D-Glucose. Maltose + H2O <=> 2 D-Glucose (R00028, EC 3.2.1.20). Catalysed by alpha-glucosidase: aglA.
Maltose <=> D-Glucose. Amylose + n D-Glucose <=> n Maltose (R05196, EC 2.4.1.25). Catalysed by 4-alpha-glucanotransferase: malQ.
4a-Hydroxytetrahydrobiopterin <=> Dihydrobiopterin. 4a-Hydroxytetrahydrobiopterin <=> Dihydrobiopterin + H2O (R04734, EC 4.2.1.96). Catalysed by 4a-hydroxytetrahydrobiopterin dehydratase: OAN307_c05210.
L-Ornithine <=> L-Proline. L-Ornithine <=> L-Proline + Ammonia (R00671, EC 4.3.1.12). Catalysed by ornithine cyclodeaminase: arcB2 (OAN307_c23960).
Naringenin <=> Naringenin 7-O-beta-D-glucoside. Naringenin 7-O-beta-D-glucoside + H2O <=> Naringenin + beta-D-Glucose (R13081, EC 3.2.1.21). Catalysed by beta-glucosidase: bglA.
(2R)-3-Sulfolactate <=> 3-Sulfopyruvate. (2R)-3-Sulfolactate + NADP+ <=> 3-Sulfopyruvate + NADPH + H+ (R07137, EC 1.1.1.338). Catalysed by (2R)-3-sulfolactate dehydrogenase (NADP+): OAN307_c11640.
(S)-4-Hydroxymandelonitrile <=> Dhurrin. Dhurrin + H2O <=> (S)-4-Hydroxymandelonitrile + beta-D-Glucose (R10035, EC 3.2.1.21). Catalysed by beta-glucosidase: bglA.
Reduced FMN <=> Dimethylbenzimidazole. Reduced FMN + Oxygen <=> Dimethylbenzimidazole + D-Erythrose 4-phosphate + H2O (R09083, EC 1.13.11.79). Catalysed by 5,6-dimethylbenzimidazole synthase: bluB1 (OAN307_c11000), bluB2 (OAN307_c37400).
S-(Hydroxymethyl)glutathione <=> S-Formylglutathione. S-(Hydroxymethyl)glutathione + NAD+ <=> S-Formylglutathione + NADH + H+ (R06983, EC 1.1.1.284). Catalysed by S-(hydroxymethyl)glutathione dehydrogenase / alcohol dehydrogenase: adhI, OAN307_c39860.
S-Formylglutathione <=> Formate. S-Formylglutathione + H2O <=> Formate + Glutathione (R00527, EC 3.1.2.12). Catalysed by S-formylglutathione hydrolase: yeiG (OAN307_c04850).
N-Methyl-L-glutamate <=> Formaldehyde. N-Methyl-L-glutamate + Acceptor + H2O <=> L-Glutamate + Formaldehyde + Reduced acceptor (R00609, EC 1.5.99.5). Catalysed by methylglutamate dehydrogenase subunit A: soxB2 (OAN307_c11290); methylglutamate dehydrogenase subunit B: soxD1 (OAN307_c20680); methylglutamate dehydrogenase subunit C: OAN307_c11300; methylglutamate dehydrogenase subunit D: OAN307_c11310, soxG (OAN307_c20660).
Dimethylamine <=> Methylamine. Dimethylamine + H2O + Electron-transferring flavoprotein <=> Methylamine + Formaldehyde + Reduced electron-transferring flavoprotein (R01588, EC 1.5.8.1). Catalysed by dimethylamine/trimethylamine dehydrogenase: tmd (OAN307_c42970).
Trimethylamine <=> Dimethylamine. Trimethylamine + H2O + Electron-transferring flavoprotein <=> Dimethylamine + Formaldehyde + Reduced electron-transferring flavoprotein (R02511, EC 1.5.8.2). Catalysed by dimethylamine/trimethylamine dehydrogenase: tmd.
D-Galacturonate <=> D-Galactaro-1,5-lactone. D-Galacturonate + NAD+ <=> D-Galactaro-1,5-lactone + NADH + H+ (R10841, EC 1.1.1.203). Catalysed by uronate dehydrogenase: OAN307_c06980.
D-Galactaro-1,4-lactone <=> 5-Dehydro-4-deoxy-D-glucarate (R10847, EC 5.5.1.27). Catalysed by D-galactarolactone cycloisomerase: OAN307_c19320.
Molybdoenzyme molybdenum cofactor <=> Guanylyl molybdenum cofactor. Molybdoenzyme molybdenum cofactor + GTP <=> Guanylyl molybdenum cofactor + Diphosphate (R11581, EC 2.7.7.77). Catalysed by molybdenum cofactor guanylyltransferase: OAN307_c01720.
Molybdoenzyme molybdenum cofactor <=> Cytidylyl molybdenum cofactor. Molybdoenzyme molybdenum cofactor + CTP <=> Cytidylyl molybdenum cofactor + Diphosphate (R11582, EC 2.7.7.76). Catalysed by molybdenum cofactor cytidylyltransferase: OAN307_c07580, OAN307_c24040.
Ureidoacrylate <=> Aminoacrylate. Ureidoacrylate + H2O <=> Aminoacrylate + Carbamate (R09980, EC 3.5.1.110). Catalysed by ureidoacrylate peracid hydrolase: OAN307_c36130.
5-Oxoproline <=> L-Glutamate. ATP + 5-Oxoproline + 2 H2O <=> ADP + Orthophosphate + L-Glutamate (R00251, EC 3.5.2.9). Catalysed by 5-oxoprolinase (ATP-hydrolysing): OAN307_c10290; 5-oxoprolinase (ATP-hydrolysing) subunit A: OAN307_c07760.
Propanoate <=> Propanoyl-CoA. ATP + Propanoate + CoA <=> AMP + Diphosphate + Propanoyl-CoA (R00925, EC 6.2.1.1, 6.2.1.17). Catalysed by acetyl-CoA synthetase: acsA; propionyl-CoA synthetase: prpE (OAN307_c37100).
Propanoate <=> Propanoyl phosphate. ATP + Propanoate <=> ADP + Propanoyl phosphate (R01353, EC 2.7.2.1). Catalysed by acetate kinase: ackA.
D-Galactosamine 6-phosphate <=> D-Tagatose 6-phosphate. D-Galactosamine 6-phosphate + H2O <=> D-Tagatose 6-phosphate + Ammonia (R08365, EC 3.5.99.-). Catalysed by D-galactosamine 6-phosphate deaminase/isomerase: OAN307_c43260.
D-Tagatose 1,6-bisphosphate <=> D-Glyceraldehyde 3-phosphate. D-Tagatose 1,6-bisphosphate <=> Glycerone phosphate + D-Glyceraldehyde 3-phosphate (R01069, EC 4.1.2.40). Catalysed by D-tagatose-1,6-bisphosphate aldolase subunit GatZ/KbaZ: kbaZ (OAN307_c43240).
myo-Inositol 4-phosphate <=> myo-Inositol. myo-Inositol 4-phosphate + H2O <=> myo-Inositol + Orthophosphate (R01186, EC 3.1.3.25). Catalysed by myo-inositol-1(or 4)-monophosphatase: OAN307_c07670, suhB, OAN307_c47210.
Agmatine <=> N-Carbamoylputrescine. Agmatine + H2O <=> N-Carbamoylputrescine + Ammonia (R01416, EC 3.5.3.12). Catalysed by agmatine deiminase: OAN307_c39520.
4-Aminobutyraldehyde <=> 4-Aminobutanoate. 4-Aminobutyraldehyde + NADP+ + H2O <=> 4-Aminobutanoate + NADPH + H+ (R01986, EC 1.2.1.3). Catalysed by aldehyde dehydrogenase (NAD+): OAN307_c06940, OAN307_c09540, OAN307_c20630, puuC.
4-Aminobutyraldehyde <=> 4-Aminobutanoate. 4-Aminobutyraldehyde + NAD+ + H2O <=> 4-Aminobutanoate + NADH + H+ (R02549, EC 1.2.1.3). Catalysed by aldehyde dehydrogenase (NAD+): OAN307_c06940, OAN307_c09540, OAN307_c20630, puuC.
Putrescine <=> 4-Aminobutyraldehyde. Putrescine + Pyruvate <=> 4-Aminobutyraldehyde + L-Alanine (R08714, EC 2.6.1.113). Catalysed by putrescine---pyruvate transaminase: OAN307_c24550.
5-Hydroxy-N-formylkynurenine <=> 5-Hydroxykynurenine. 5-Hydroxy-N-formylkynurenine + H2O <=> 5-Hydroxykynurenine + Formate (R04911, EC 3.5.1.9). Catalysed by arylformamidase: OAN307_c06820.
3,4-Dihydroxymandelaldehyde <=> 3,4-Dihydroxyphenylethyleneglycol. 3,4-Dihydroxyphenylethyleneglycol + NAD+ <=> 3,4-Dihydroxymandelaldehyde + NADH + H+ (R04880, EC 1.1.1.1). Catalysed by S-(hydroxymethyl)glutathione dehydrogenase / alcohol dehydrogenase: adhI, OAN307_c39860.
Creatine <=> Sarcosine. Creatine + H2O <=> Sarcosine + Urea (R01566, EC 3.5.3.3). Catalysed by creatinase: OAN307_c09630.
Creatinine <=> Creatine. Creatinine + H2O <=> Creatine (R01884, EC 3.5.2.10). Catalysed by creatinine amidohydrolase: OAN307_63p00140, OAN307_c18770.
Creatinine <=> N-Methylhydantoin. Creatinine + H2O <=> N-Methylhydantoin + Ammonia (R02922, EC 3.5.4.21). Catalysed by cytosine/creatinine deaminase: codA, OAN307_c18720.
N-Methylhydantoin <=> N-Carbamoylsarcosine. ATP + N-Methylhydantoin + 2 H2O <=> ADP + Orthophosphate + N-Carbamoylsarcosine (R03187, EC 3.5.2.14). Catalysed by N-methylhydantoinase A: OAN307_c36120, OAN307_c41750; N-methylhydantoinase B: OAN307_c36110, OAN307_c41760.
L-Glutamate 5-semialdehyde <=> L-Glutamate. L-Glutamate 5-semialdehyde + NAD+ + H2O <=> L-Glutamate + NADH + H+ (R00245, EC 1.2.1.88). Catalysed by RHH-type transcriptional regulator, proline utilization regulon repressor / proline dehydrogenase / delta 1-pyrroline-5-carboxylate dehydrogenase: putA.
3'-Phosphoadenylyl sulfate <=> Adenylyl sulfate. 3'-Phosphoadenylyl sulfate + H2O <=> Adenylyl sulfate + Orthophosphate (R00508, EC 3.1.3.7). Catalysed by 3'(2'), 5'-bisphosphate nucleotidase: cysQ (OAN307_c46530).
Parapyruvate <=> Pyruvate. Parapyruvate <=> 2 Pyruvate (R00008, EC 4.1.3.17). Catalysed by 4-hydroxy-4-methyl-2-oxoglutarate aldolase: OAN307_c00720, OAN307_c30850.
Galactitol <=> D-Tagatose. Galactitol + NAD+ <=> D-Tagatose + NADH + H+ (R02928, EC 1.1.1.16). Catalysed by galactitol 2-dehydrogenase / sorbitol dehydrogenase: OAN307_c05620.
D-Galactose <=> D-Galactono-1,4-lactone. D-Galactose + NAD+ <=> D-Galactono-1,4-lactone + NADH + H+ (R01094, EC 1.1.1.48). Catalysed by D-galactose 1-dehydrogenase: gal (OAN307_c48590).
D-Galactose <=> D-Galactono-1,4-lactone. D-Galactose + NADP+ <=> D-Galactono-1,4-lactone + NADPH + H+ (R01097, EC 1.1.1.48). Catalysed by D-galactose 1-dehydrogenase: gal.
UDP-L-arabinose <=> UDP-L-arabinofuranose (R09009, EC 5.4.99.9). Catalysed by UDP-galactopyranose mutase: OAN307_c36200.
Raffinose <=> Sucrose. Raffinose + H2O <=> D-Galactose + Sucrose (R01103, EC 3.2.1.22). Catalysed by alpha-galactosidase: rafA (OAN307_c06110).
Melibiose <=> D-Glucose. Melibiose + H2O <=> D-Galactose + D-Glucose (R01101, EC 3.2.1.22). Catalysed by alpha-galactosidase: rafA.
D-Gal alpha 1->6D-Gal alpha 1->6D-Glucose <=> D-Galactose. D-Gal alpha 1->6D-Gal alpha 1->6D-Glucose + H2O <=> D-Galactose + Melibiose (R05549, EC 3.2.1.22). Catalysed by alpha-galactosidase: rafA.
Raffinose <=> Stachyose. Stachyose + H2O <=> Raffinose + D-Galactose (R03634, EC 3.2.1.22). Catalysed by alpha-galactosidase: rafA.
sn-Glycerol 3-phosphate <=> Glycerone phosphate. sn-Glycerol 3-phosphate + NAD+ <=> Glycerone phosphate + NADH + H+ (R00842, EC 1.1.1.94). Catalysed by glycerol-3-phosphate dehydrogenase (NAD(P)+): gpsA (OAN307_c47660).
sn-Glycerol 3-phosphate <=> Glycerone phosphate. sn-Glycerol 3-phosphate + NADP+ <=> Glycerone phosphate + NADPH + H+ (R00844, EC 1.1.1.94). Catalysed by glycerol-3-phosphate dehydrogenase (NAD(P)+): gpsA.
sn-Glycerol 3-phosphate <=> Glycerol. ATP + Glycerol <=> ADP + sn-Glycerol 3-phosphate (R00847, EC 2.7.1.30). Catalysed by glycerol kinase: glpK (OAN307_c23300).
sn-Glycerol 3-phosphate <=> Glycerone phosphate. sn-Glycerol 3-phosphate + FAD <=> Glycerone phosphate + FADH2 (R00848, EC 1.1.5.3). Catalysed by glycerol-3-phosphate dehydrogenase: glpD1 (OAN307_c42600), glpD2 (OAN307_c48340).
sn-Glycerol 3-phosphate <=> 1-Acyl-sn-glycerol 3-phosphate. Acyl phosphate + sn-Glycerol 3-phosphate <=> 1-Acyl-sn-glycerol 3-phosphate + Orthophosphate (R12241, EC 2.3.1.275). Catalysed by acyl phosphate:glycerol-3-phosphate acyltransferase: OAN307_c02020.
1,2-Diacyl-sn-glycerol <=> Phosphatidate. ATP + 1,2-Diacyl-sn-glycerol <=> ADP + Phosphatidate (R02240, EC 2.7.1.107). Catalysed by diacylglycerol kinase (ATP): OAN307_c10140.
N-Acetyl-D-glucosamine 6-phosphate <=> D-Glucosamine 6-phosphate. N-Acetyl-D-glucosamine 6-phosphate + H2O <=> D-Glucosamine 6-phosphate + Acetate (R02059, EC 3.5.1.25). Catalysed by N-acetylglucosamine-6-phosphate deacetylase: nagA (OAN307_c43230).
Lactosylceramide <=> Globotriaosylceramide. H2O + Globotriaosylceramide <=> D-Galactose + Lactosylceramide (R05961, EC 3.2.1.22). Catalysed by alpha-galactosidase: rafA.
Globotriaosylceramide <=> Globoside. H2O + Globoside <=> N-Acetyl-D-galactosamine + Globotriaosylceramide (R05963, EC 3.2.1.52). Catalysed by hexosaminidase: OAN307_c43340.
GM3 <=> GM2. GM2 + H2O <=> GM3 + N-Acetyl-D-galactosamine (R06004, EC 3.2.1.52). Catalysed by hexosaminidase: OAN307_c43340.
Phosphatidylglycerophosphate <=> Phosphatidylglycerol. Phosphatidylglycerophosphate + H2O <=> Phosphatidylglycerol + Orthophosphate (R02029, EC 3.1.3.27). Catalysed by phosphatidylglycerophosphatase A: pgpA (OAN307_c25080).
CDP-diacylglycerol + Phosphatidylglycerol <=> Cardiolipin. Phosphatidylglycerol + CDP-diacylglycerol <=> Cardiolipin + CMP (R02030, EC 2.7.8.41). Catalysed by cardiolipin synthase (CMP-forming): OAN307_c01550.
Cardiolipin <=> Phosphatidylglycerol. 2 Phosphatidylglycerol <=> Cardiolipin + Glycerol (R07390, EC 2.7.8.-). Catalysed by cardiolipin synthase A/B: cls (OAN307_c35930).
D-Glucose 6-phosphate <=> D-Glucose. ATP + D-Glucose <=> ADP + D-Glucose 6-phosphate (R00299, EC 2.7.1.2). Catalysed by glucokinase: glk.
D-Glucose 6-phosphate <=> D-Fructose 6-phosphate (R00771, EC 5.3.1.9). Catalysed by glucose-6-phosphate isomerase: pgi.
D-Ornithine <=> 5-Amino-2-oxopentanoic acid. D-Ornithine + 2-Oxo acid <=> 5-Amino-2-oxopentanoic acid + D-Amino acid (R02459, EC 2.6.1.21). Catalysed by D-alanine transaminase: dat.
Lactosylceramide sulfate <=> Gangliotriaosylceramide-II3 sulfate. Gangliotriaosylceramide-II3 sulfate + H2O <=> Lactosylceramide sulfate + N-Acetyl-D-galactosamine (R12963, EC 3.2.1.52). Catalysed by hexosaminidase: OAN307_c43340.
Glutathione <=> Cys-Gly. Glutathione + H2O <=> Cys-Gly + L-Glutamate (R00494, EC 3.4.19.13). Catalysed by gamma-glutamyltranspeptidase / glutathione hydrolase: OAN307_c47580.
Cys-Gly <=> Glycine + L-Cysteine. Cys-Gly + H2O <=> L-Cysteine + Glycine (R00899, EC 3.4.11.1, 3.4.11.2). Catalysed by leucyl aminopeptidase: OAN307_c04770, pepA (OAN307_c27160); aminopeptidase N: pepN (OAN307_c12280).
Glutathione <=> (5-L-Glutamyl)-L-amino acid. Glutathione + L-Amino acid <=> Cys-Gly + (5-L-Glutamyl)-L-amino acid (R01262, EC 2.3.2.2). Catalysed by gamma-glutamyltranspeptidase / glutathione hydrolase: OAN307_c47580.
Glutathione <=> R-S-Glutathione. RX + Glutathione <=> Halide + R-S-Glutathione (R03522, EC 2.5.1.18). Catalysed by glutathione S-transferase: OAN307_c01120, OAN307_c01140, OAN307_c33580, OAN307_c36910, OAN307_c38960, OAN307_c45660.
R-S-Glutathione <=> R-S-Cysteinylglycine. R-S-Glutathione + H2O <=> R-S-Cysteinylglycine + L-Glutamate (R03916, EC 2.3.2.2). Catalysed by gamma-glutamyltranspeptidase / glutathione hydrolase: OAN307_c47580.
R-S-Cysteinylglycine <=> S-Substituted L-cysteine. R-S-Cysteinylglycine + H2O <=> S-Substituted L-cysteine + Glycine (R04951, EC 3.4.11.1, 3.4.11.2). Catalysed by leucyl aminopeptidase: OAN307_c04770, pepA; aminopeptidase N: pepN.
Glutathione disulfide <=> Glutathione. 2 Glutathione + NADP+ <=> Glutathione disulfide + NADPH + H+ (R00115, EC 1.8.1.7). Catalysed by glutathione reductase (NADPH): gor (OAN307_c16260).
Glutathione <=> 5-Oxoproline + Cys-Gly. Glutathione <=> Cys-Gly + 5-Oxoproline (R11861, EC 4.3.2.7). Catalysed by glutathione-specific gamma-glutamylcyclotransferase: chaC (OAN307_c40650).
